# Bacterial secretion system - Thermotoga sp. Cell2
KEGG pathway thz03070
Organism: Thermotoga sp. Cell2 (Prokaryotes > Bacteria > Thermotogota > Thermotoga)
Projected from a reference pathway through KEGG orthologs, so not all of it need apply to this organism.
Only part of this genome's gene assignments is listed here.
Class: Environmental Information Processing > Membrane transport

Genes:
  CELL2_06390: preprotein translocase subunit SecA [K03070; EC 7.4.2.8]
  secY (CELL2_06830): preprotein translocase subunit SecY [K03076]
  CELL2_06455: signal recognition particle protein Srp54 [K03106; EC 3.6.5.4]
